One subsystem of 352_or_mb1_mdr_rdr_dp_mb2_lib_bz_fix (JorgeAEP/JorgeEspejel_MasterThesis), a genome-scale metabolic model of an organism or community that the file does not name: 243 reactions and 190 genes (part 2 of 2).
The model file names no subsystems; reactions are grouped by the subsystem or pathway that their identifiers have in BiGG, VMH, KEGG or MetaCyc, so a group may be only a fragment of its pathway.

129. Oxaloacetate transport via proton symport 2 H  periplasm
   2 H+ [periplasm] + Oxaloacetate [periplasm] → 2 H+ [cytosol] + Oxaloacetate [cytosol]
   Genes: HDIOOA_04181
   MetaNetX MNXR102101

130. Orotate transport via proton symport (2 H) (periplasm)
   2 H+ [periplasm] + Orotate [periplasm] → 2 H+ [cytosol] + Orotate [cytosol]
   Genes: HDIOOA_04181
   Rhea 29347, 29348; MetaNetX MNXR102229

131. Oxalate:Formate antiporter (periplasm)
   Formate [cytosol] + Oxalate [periplasm] ⇌ Formate [periplasm] + Oxalate [cytosol]
   Genes: HDIOOA_01873
   MetaNetX MNXR102242

132. Phosphatidate transport via ABC system (n-C12:0, periplasm)
   ATP [cytosol] + H2O [cytosol] + 1,2-didodecanoyl-sn-glycerol 3-phosphate [cytosol] → ADP [cytosol] + H+ [cytosol] + 1,2-didodecanoyl-sn-glycerol 3-phosphate [periplasm] + Phosphate [cytosol]
   Genes: HDIOOA_00450 or HDIOOA_04282
   MetaNetX MNXR102304

133. Phosphatidate transport via ABC system (n-C14:0, periplasm)
   ATP [cytosol] + H2O [cytosol] + 1,2-ditetradecanoyl-sn-glycerol 3-phosphate [cytosol] → ADP [cytosol] + H+ [cytosol] + 1,2-ditetradecanoyl-sn-glycerol 3-phosphate [periplasm] + Phosphate [cytosol]
   Genes: HDIOOA_00450 or HDIOOA_04282
   MetaNetX MNXR102305

134. Phosphatidate transport via ABC system (n-C14:1, periplasm)
   ATP [cytosol] + H2O [cytosol] + 1,2-ditetradec-7-enoyl-sn-glycerol 3-phosphate [cytosol] → ADP [cytosol] + H+ [cytosol] + 1,2-ditetradec-7-enoyl-sn-glycerol 3-phosphate [periplasm] + Phosphate [cytosol]
   Genes: HDIOOA_00450 or HDIOOA_04282
   MetaNetX MNXR102306

135. Phosphatidate transport via ABC system (n-C16:0, periplasm)
   ATP [cytosol] + H2O [cytosol] + 1,2-dihexadecanoyl-sn-glycerol 3-phosphate [cytosol] → ADP [cytosol] + H+ [cytosol] + 1,2-dihexadecanoyl-sn-glycerol 3-phosphate [periplasm] + Phosphate [cytosol]
   Genes: HDIOOA_00450 or HDIOOA_04282
   MetaNetX MNXR102307

136. Phosphatidate transport via ABC system (n-C16:1, periplasm)
   ATP [cytosol] + H2O [cytosol] + 1,2-dihexadec-9-enoyl-sn-glycerol 3-phosphate [cytosol] → ADP [cytosol] + H+ [cytosol] + 1,2-dihexadec-9-enoyl-sn-glycerol 3-phosphate [periplasm] + Phosphate [cytosol]
   Genes: HDIOOA_00450 or HDIOOA_04282
   MetaNetX MNXR102308

137. Phosphatidate transport via ABC system (n-C18:0, periplasm)
   ATP [cytosol] + H2O [cytosol] + 1,2-dioctadecanoyl-sn-glycerol 3-phosphate [cytosol] → ADP [cytosol] + H+ [cytosol] + 1,2-dioctadecanoyl-sn-glycerol 3-phosphate [periplasm] + Phosphate [cytosol]
   Genes: HDIOOA_00450 or HDIOOA_04282
   MetaNetX MNXR102309

138. Phosphatidate transport via ABC system (n-C18:1, periplasm)
   ATP [cytosol] + H2O [cytosol] + 1,2-dioctadec-11-enoyl-sn-glycerol 3-phosphate [cytosol] → ADP [cytosol] + H+ [cytosol] + 1,2-dioctadec-11-enoyl-sn-glycerol 3-phosphate [periplasm] + Phosphate [cytosol]
   Genes: HDIOOA_00450 or HDIOOA_04282
   MetaNetX MNXR102310

139. Phosphatidylethanolamine transport via ABC system (n-C12:0, periplasm)
   ATP [cytosol] + H2O [cytosol] + Phosphatidylethanolamine (didodecanoyl, n-C12:0) [cytosol] → ADP [cytosol] + H+ [cytosol] + Phosphatidylethanolamine (didodecanoyl, n-C12:0) [periplasm] + Phosphate [cytosol]
   Genes: HDIOOA_00450 or HDIOOA_04282
   MetaNetX MNXR102441

140. Phosphatidylethanolamine transport via ABC system (n-C14:0, periplasm)
   ATP [cytosol] + H2O [cytosol] + Phosphatidylethanolamine (ditetradecanoyl, n-C14:0) [cytosol] → ADP [cytosol] + H+ [cytosol] + Phosphatidylethanolamine (ditetradecanoyl, n-C14:0) [periplasm] + Phosphate [cytosol]
   Genes: HDIOOA_00450 or HDIOOA_04282
   MetaNetX MNXR102442

141. Phosphatidylethanolamine transport via ABC system (n-C14:1, periplasm)
   ATP [cytosol] + H2O [cytosol] + Phosphatidylethanolamine (ditetradec-7-enoyl, n-C14:1) [cytosol] → ADP [cytosol] + H+ [cytosol] + Phosphatidylethanolamine (ditetradec-7-enoyl, n-C14:1) [periplasm] + Phosphate [cytosol]
   Genes: HDIOOA_00450 or HDIOOA_04282
   MetaNetX MNXR102443

142. Phosphatidylethanolamine transport via ABC system (n-C16:0, periplasm)
   ATP [cytosol] + H2O [cytosol] + Phosphatidylethanolamine (dihexadecanoyl, n-C16:0) [cytosol] → ADP [cytosol] + H+ [cytosol] + Phosphatidylethanolamine (dihexadecanoyl, n-C16:0) [periplasm] + Phosphate [cytosol]
   Genes: HDIOOA_00450 or HDIOOA_04282
   MetaNetX MNXR102444

143. Phosphatidylethanolamine transport via ABC system (n-C16:1, periplasm)
   ATP [cytosol] + H2O [cytosol] + Phosphatidylethanolamine (dihexadec-9enoyl, n-C16:1) [cytosol] → ADP [cytosol] + H+ [cytosol] + Phosphatidylethanolamine (dihexadec-9enoyl, n-C16:1) [periplasm] + Phosphate [cytosol]
   Genes: HDIOOA_00450 or HDIOOA_04282
   MetaNetX MNXR102445

144. Phosphatidylethanolamine transport via ABC system (n-C18:0, periplasm)
   ATP [cytosol] + H2O [cytosol] + Phosphatidylethanolamine (dioctadecanoyl, n-C18:0) [cytosol] → ADP [cytosol] + H+ [cytosol] + Phosphatidylethanolamine (dioctadecanoyl, n-C18:0) [periplasm] + Phosphate [cytosol]
   Genes: HDIOOA_00450 or HDIOOA_04282
   MetaNetX MNXR102450

145. Phosphatidylethanolamine transport via ABC system (n-C18:1, periplasm)
   ATP [cytosol] + H2O [cytosol] + Phosphatidylethanolamine (dioctadec-11-enoyl, n-C18:1) [cytosol] → ADP [cytosol] + H+ [cytosol] + Phosphatidylethanolamine (dioctadec-11-enoyl, n-C18:1) [periplasm] + Phosphate [cytosol]
   Genes: HDIOOA_00450 or HDIOOA_04282
   MetaNetX MNXR102459

146. Phosphatidylglycerol transport via ABC system (n-C12:0, periplasm)
   ATP [cytosol] + H2O [cytosol] + Phosphatidylglycerol (didodecanoyl, n-C12:0) [cytosol] → ADP [cytosol] + H+ [cytosol] + Phosphatidylglycerol (didodecanoyl, n-C12:0) [periplasm] + Phosphate [cytosol]
   Genes: HDIOOA_00450 or HDIOOA_04282
   MetaNetX MNXR102516

147. Phosphatidylglycerol transport via ABC system (n-C14:0, periplasm)
   ATP [cytosol] + H2O [cytosol] + Phosphatidylglycerol (ditetradecanoyl, n-C14:0) [cytosol] → ADP [cytosol] + H+ [cytosol] + Phosphatidylglycerol (ditetradecanoyl, n-C14:0) [periplasm] + Phosphate [cytosol]
   Genes: HDIOOA_00450 or HDIOOA_04282
   MetaNetX MNXR102517

148. Phosphatidylglycerol transport via ABC system (n-C14:1, periplasm)
   ATP [cytosol] + H2O [cytosol] + Phosphatidylglycerol (ditetradec-7-enoyl, n-C14:1) [cytosol] → ADP [cytosol] + H+ [cytosol] + Phosphatidylglycerol (ditetradec-7-enoyl, n-C14:1) [periplasm] + Phosphate [cytosol]
   Genes: HDIOOA_00450 or HDIOOA_04282
   MetaNetX MNXR102518

149. Phosphatidylglycerol transport via ABC system (n-C16:0, periplasm)
   ATP [cytosol] + H2O [cytosol] + Phosphatidylglycerol (dihexadecanoyl, n-C16:0) [cytosol] → ADP [cytosol] + H+ [cytosol] + Phosphatidylglycerol (dihexadecanoyl, n-C16:0) [periplasm] + Phosphate [cytosol]
   Genes: HDIOOA_00450 or HDIOOA_04282
   MetaNetX MNXR102519

150. Phosphatidylglycerol transport via ABC system (n-C16:1, periplasm)
   ATP [cytosol] + H2O [cytosol] + Phosphatidylglycerol (dihexadec-9-enoyl, n-C16:1) [cytosol] → ADP [cytosol] + H+ [cytosol] + Phosphatidylglycerol (dihexadec-9-enoyl, n-C16:1) [periplasm] + Phosphate [cytosol]
   Genes: HDIOOA_00450 or HDIOOA_04282
   MetaNetX MNXR102520

151. Phosphatidylglycerol transport via ABC system (n-C18:0, periplasm)
   ATP [cytosol] + H2O [cytosol] + Phosphatidylglycerol (dioctadecanoyl, n-C18:0) [cytosol] → ADP [cytosol] + H+ [cytosol] + Phosphatidylglycerol (dioctadecanoyl, n-C18:0) [periplasm] + Phosphate [cytosol]
   Genes: HDIOOA_00450 or HDIOOA_04282
   MetaNetX MNXR102521

152. Phosphatidylglycerol transport via ABC system (n-C18:1, periplasm)
   ATP [cytosol] + H2O [cytosol] + Phosphatidylglycerol (dioctadec-11-enoyl, n-C18:1) [cytosol] → ADP [cytosol] + H+ [cytosol] + Phosphatidylglycerol (dioctadec-11-enoyl, n-C18:1) [periplasm] + Phosphate [cytosol]
   Genes: HDIOOA_00450 or HDIOOA_04282
   MetaNetX MNXR102524

153. Phosphatidylglycerophosphate transport via ABC system (n-C12:0, periplasm)
   ATP [cytosol] + H2O [cytosol] + Phosphatidylglycerophosphate (didodecanoyl, n-C12:0) [cytosol] → ADP [cytosol] + H+ [cytosol] + Phosphatidylglycerophosphate (didodecanoyl, n-C12:0) [periplasm] + Phosphate [cytosol]
   Genes: HDIOOA_00450 or HDIOOA_04282
   MetaNetX MNXR102550

154. Phosphatidylglycerophosphate transport via ABC system (n-C14:0, periplasm)
   ATP [cytosol] + H2O [cytosol] + Phosphatidylglycerophosphate (ditetradecanoyl, n-C14:0) [cytosol] → ADP [cytosol] + H+ [cytosol] + Phosphatidylglycerophosphate (ditetradecanoyl, n-C14:0) [periplasm] + Phosphate [cytosol]
   Genes: HDIOOA_00450 or HDIOOA_04282
   MetaNetX MNXR102551

155. Phosphatidylglycerophosphate transport via ABC system (n-C14:1, periplasm)
   ATP [cytosol] + H2O [cytosol] + Phosphatidylglycerophosphate (ditetradec-7-enoyl, n-C14:1) [cytosol] → ADP [cytosol] + H+ [cytosol] + Phosphatidylglycerophosphate (ditetradec-7-enoyl, n-C14:1) [periplasm] + Phosphate [cytosol]
   Genes: HDIOOA_00450 or HDIOOA_04282
   MetaNetX MNXR102552

156. Phosphatidylglycerophosphate transport via ABC system (n-C16:0, periplasm)
   ATP [cytosol] + H2O [cytosol] + Phosphatidylglycerophosphate (dihexadecanoyl, n-C16:0) [cytosol] → ADP [cytosol] + H+ [cytosol] + Phosphatidylglycerophosphate (dihexadecanoyl, n-C16:0) [periplasm] + Phosphate [cytosol]
   Genes: HDIOOA_00450 or HDIOOA_04282
   MetaNetX MNXR102553

157. Phosphatidylglycerophosphate transport via ABC system (n-C16:1, periplasm)
   ATP [cytosol] + H2O [cytosol] + Phosphatidylglycerophosphate (dihexadec-9-enoyl, n-C16:1) [cytosol] → ADP [cytosol] + H+ [cytosol] + Phosphatidylglycerophosphate (dihexadec-9-enoyl, n-C16:1) [periplasm] + Phosphate [cytosol]
   Genes: HDIOOA_00450 or HDIOOA_04282
   MetaNetX MNXR102554

158. Phosphatidylglycerophosphate transport via ABC system (n-C18:0, periplasm)
   ATP [cytosol] + H2O [cytosol] + Phosphatidylglycerophosphate (dioctadecanoyl, n-C18:0) [cytosol] → ADP [cytosol] + H+ [cytosol] + Phosphatidylglycerophosphate (dioctadecanoyl, n-C18:0) [periplasm] + Phosphate [cytosol]
   Genes: HDIOOA_00450 or HDIOOA_04282
   MetaNetX MNXR102555

159. Phosphatidylglycerophosphate transport via ABC system (n-C18:1, periplasm)
   ATP [cytosol] + H2O [cytosol] + Phosphatidylglycerophosphate (dioctadec-11-enoyl, n-C18:1) [cytosol] → ADP [cytosol] + H+ [cytosol] + Phosphatidylglycerophosphate (dioctadec-11-enoyl, n-C18:1) [periplasm] + Phosphate [cytosol]
   Genes: HDIOOA_00450 or HDIOOA_04282
   MetaNetX MNXR102558

160. Phosphate transport in via three Na+ symporter (periplasm)
   3 Sodium [periplasm] + Phosphate [periplasm] → 3 Sodium [cytosol] + Phosphate [cytosol]
   Genes: HDIOOA_01752
   MetaNetX MNXR102874

161. Inorganic diphosphatase (one proton translocation) (periplasm), EC 3.6.1.1
   H2O [cytosol] + Diphosphate [cytosol] → H+ [periplasm] + 2 Phosphate [cytosol]
   Genes: HDIOOA_00773
   Rhea 24576, 24577; KEGG R00004; MetaNetX MNXR100808

162. H+/Propionate symporter (periplasm)
   H+ [periplasm] + Propionate (n-C3:0) [periplasm] → H+ [cytosol] + Propionate (n-C3:0) [cytosol]
   Genes: HDIOOA_00936
   MetaNetX MNXR103092

163. Na+/Propionate symporter (periplasm)
   Sodium [periplasm] + Propionate (n-C3:0) [periplasm] → Sodium [cytosol] + Propionate (n-C3:0) [cytosol]
   Genes: HDIOOA_00936
   MetaNetX MNXR103093

164. Propanol transport in via proton symport (periplasm)
   H+ [periplasm] + 1-Propanol [periplasm] → H+ [cytosol] + 1-Propanol [cytosol]
   MetaNetX MNXR103124

165. L-Prolinylglycine (Pro-Gly) transport via ABC system (periplasm)
   ATP [cytosol] + H2O [cytosol] + L-Prolinylglycine [periplasm] → ADP [cytosol] + H+ [cytosol] + Phosphate [cytosol] + L-Prolinylglycine [cytosol]
   Genes: (HDIOOA_00053 and HDIOOA_00054 and HDIOOA_00055 and HDIOOA_00056) or (HDIOOA_00054 and HDIOOA_00055 and HDIOOA_00056 and HDIOOA_00057) or (HDIOOA_00053 and HDIOOA_00054 and HDIOOA_00055 and HDIOOA_00056 and HDIOOA_00057)
   MetaNetX MNXR103190

166. L-proline transport via ABC system (periplasm)
   ATP [cytosol] + H2O [cytosol] + L-Proline [periplasm] → ADP [cytosol] + H+ [cytosol] + Phosphate [cytosol] + L-Proline [cytosol]
   Genes: HDIOOA_03998 or (HDIOOA_02316 and HDIOOA_02317) or (HDIOOA_04661 and HDIOOA_04662 and HDIOOA_04714) or (HDIOOA_02913 and HDIOOA_02914 and HDIOOA_02915 and HDIOOA_02916)
   Rhea 29815, 29816; MetaNetX MNXR103210

167. L-proline reversible transport via proton symport (periplasm)
   H+ [periplasm] + L-Proline [periplasm] → H+ [cytosol] + L-Proline [cytosol]
   Genes: HDIOOA_02505
   Rhea 28963, 28964; MetaNetX MNXR103211

168. Putrescine transport via ABC system (periplasm), EC 3.6.3.31
   ATP [cytosol] + H2O [cytosol] + Putrescine [periplasm] → ADP [cytosol] + H+ [cytosol] + Phosphate [cytosol] + Putrescine [cytosol]
   Genes: HDIOOA_01784 or HDIOOA_04710 or (HDIOOA_01784 and HDIOOA_01786) or (HDIOOA_01783 and HDIOOA_01785 and HDIOOA_03838) or (HDIOOA_01783 and HDIOOA_03838 and HDIOOA_03839) or (HDIOOA_04852 and HDIOOA_04853 and HDIOOA_04854) or (HDIOOA_04707 and HDIOOA_04708 and HDIOOA_04709 and HDIOOA_04710) or (HDIOOA_04851 and HDIOOA_04852 and HDIOOA_04853 and HDIOOA_04854)
   Rhea 29995, 29996; MetaNetX MNXR103338

169. Pyruvate reversible transport via proton symport (periplasm)
   H+ [periplasm] + Pyruvate [periplasm] → H+ [cytosol] + Pyruvate [cytosol]
   Genes: HDIOOA_00936
   MetaNetX MNXR103385

170. Pyruvate transport via sodium symport
   Sodium [periplasm] + Pyruvate [periplasm] → Sodium [cytosol] + Pyruvate [cytosol]
   Genes: HDIOOA_00936
   MetaNetX MNXR103387

171. P methyltoluene passive diffusion
   P-methyltoluene [periplasm] → P-methyltoluene [cytosol]
   MetaNetX MNXR103388

172. Quinate transport (periplasm)
   Quinate [periplasm] ⇌ Quinate [cytosol]
   Rhea 35195, 35196; MetaNetX MNXR103397

173. Quinateproton symport transport
   H+ [periplasm] + Quinate [periplasm] → H+ [cytosol] + Quinate [cytosol]
   Genes: HDIOOA_02505
   MetaNetX MNXR103399

174. R 3 Hydroxyphenyl acid transport diffusion C100   periplasm
   3 Hydroxy 10 phenyldecanoic acid [periplasm] ⇌ 3 Hydroxy 10 phenyldecanoic acid [cytosol]

175. R 3 Hydroxyphenyl acid transport diffusion C70   periplasm
   3 Hydroxy 7 phenylheptanoic acid [periplasm] ⇌ 3 Hydroxy 7 phenylheptanoic acid [cytosol]

176. R 3 Hydroxyphenyl acid transport diffusion C80   periplasm
   3 Hydroxy 8 phenyloctanoic acid [periplasm] ⇌ 3 Hydroxy 8 phenyloctanoic acid [cytosol]

177. R 3 Hydroxyphenyl acid transport diffusion C90   periplasm
   3 Hydroxy 9 phenylnonanoic acid [periplasm] ⇌ 3 Hydroxy 9 phenylnonanoic acid [cytosol]

178. D-ribose transport via ABC system (periplasm), EC 3.6.3.17
   ATP [cytosol] + H2O [cytosol] + D-Ribose [periplasm] → ADP [cytosol] + H+ [cytosol] + Phosphate [cytosol] + D-Ribose [cytosol]
   Genes: HDIOOA_03695 or (HDIOOA_01379 and HDIOOA_04330) or (HDIOOA_01380 and HDIOOA_03701) or (HDIOOA_03694 and HDIOOA_04330) or (HDIOOA_01379 and HDIOOA_02589 and HDIOOA_02590) or (HDIOOA_02589 and HDIOOA_02590 and HDIOOA_03703) or (HDIOOA_03461 and HDIOOA_03465 and HDIOOA_03466) or (HDIOOA_03461 and HDIOOA_03466 and HDIOOA_03467) or (HDIOOA_03465 and HDIOOA_03466 and HDIOOA_03467) or (HDIOOA_03461 and HDIOOA_03465 and HDIOOA_03466 and HDIOOA_03467)
   Rhea 29903, 29904; MetaNetX MNXR104034

179. Salmochelin S4 transport via ABC system periplasm
   ATP [cytosol] + H2O [cytosol] + Salmochelin-S4 [cytosol] → ADP [cytosol] + H+ [cytosol] + Phosphate [cytosol] + Salmochelin-S4 [periplasm]
   Genes: HDIOOA_02366
   MetaNetX MNXR104260

180. L-serine export via facilitated transport
   L-Serine [cytosol] → L-Serine [periplasm]
   Genes: HDIOOA_03341

181. Sulfite transport via ABC system (periplasm)
   ATP [cytosol] + H2O [cytosol] + Sulfite [periplasm] → ADP [cytosol] + H+ [cytosol] + Phosphate [cytosol] + Sulfite [cytosol]
   Genes: HDIOOA_00668 or (HDIOOA_00668 and HDIOOA_00671) or (HDIOOA_00668 and HDIOOA_00669 and HDIOOA_00670 and HDIOOA_00729)
   MetaNetX MNXR104458

182. Spermidine transport via ABC system (periplasm), EC 3.6.3.31
   ATP [cytosol] + H2O [cytosol] + Spermidine [periplasm] → ADP [cytosol] + H+ [cytosol] + Phosphate [cytosol] + Spermidine [cytosol]
   Genes: HDIOOA_01784 or (HDIOOA_01784 and HDIOOA_01786) or (HDIOOA_01783 and HDIOOA_01785 and HDIOOA_03838) or (HDIOOA_01783 and HDIOOA_03838 and HDIOOA_03839) or (HDIOOA_04707 and HDIOOA_04708 and HDIOOA_04709 and HDIOOA_04710)
   Rhea 29999, 30000; MetaNetX MNXR104494

183. Sulfoacetate transport via ABC system (periplasm)
   ATP [cytosol] + H2O [cytosol] + Sulfoacetate [periplasm] → ADP [cytosol] + H+ [cytosol] + Phosphate [cytosol] + Sulfoacetate [cytosol]
   Genes: HDIOOA_00680 or HDIOOA_00726 or (HDIOOA_00681 and HDIOOA_01610) or (HDIOOA_00723 and HDIOOA_00726) or (HDIOOA_00723 and HDIOOA_00727) or (HDIOOA_00723 and HDIOOA_00726 and HDIOOA_03475)
   MetaNetX MNXR104645

184. Taurine transport via ABC system (periplasm), EC 3.6.3.36
   ATP [cytosol] + H2O [cytosol] + Taurine [periplasm] → ADP [cytosol] + H+ [cytosol] + Phosphate [cytosol] + Taurine [cytosol]
   Genes: HDIOOA_00680 or HDIOOA_03474 or (HDIOOA_00681 and HDIOOA_01610) or (HDIOOA_00681 and HDIOOA_03474) or (HDIOOA_00723 and HDIOOA_00727) or (HDIOOA_04286 and HDIOOA_04287)
   Rhea 14613, 14614; MetaNetX MNXR104732

185. Thiocyanate transport via diffusion  periplasm to periplasm
   Thiocyanate [periplasm] ⇌ Thiocyanate [cytosol]
   Genes: none (spontaneous)

186. Thiamine transport via ABC system (periplasm)
   ATP [cytosol] + H2O [cytosol] + Thiamin [periplasm] → ADP [cytosol] + H+ [cytosol] + Phosphate [cytosol] + Thiamin [cytosol]
   Genes: HDIOOA_01762
   MetaNetX MNXR138862

187. Trinitrotoluene transport via diffusion  periplasm to cytosol  irreversible
   2 4 6 Trinitrotoluene [periplasm] → 2 4 6 Trinitrotoluene [cytosol]

188. Toluene transport via diffusion
   Toluene [periplasm] → Toluene [cytosol]
   MetaNetX MNXR104917

189. Tetracycline transport
   H+ [periplasm] + Tetracycline [periplasm] → H+ [cytosol] + Tetracycline [cytosol]

190. Uracil transport in via proton symport (periplasm)
   H+ [periplasm] + Uracil [periplasm] → H+ [cytosol] + Uracil [cytosol]
   Genes: HDIOOA_02994
   Rhea 29239, 29240; MetaNetX MNXR105148

191. Urea transport via facilitate diffusion (periplasm)
   Urea [periplasm] ⇌ Urea [cytosol]
   Genes: HDIOOA_00845
   Rhea 32799, 32800; MetaNetX MNXR105156

192. L-valine transport via ABC system (periplasm)
   ATP [cytosol] + H2O [cytosol] + L-Valine [periplasm] → ADP [cytosol] + H+ [cytosol] + Phosphate [cytosol] + L-Valine [cytosol]
   Genes: (HDIOOA_01711 and HDIOOA_03870 and HDIOOA_04660 and HDIOOA_04662) or (HDIOOA_02913 and HDIOOA_02914 and HDIOOA_02915 and HDIOOA_02916) or (HDIOOA_00638 and HDIOOA_01710 and HDIOOA_01711 and HDIOOA_01712 and HDIOOA_01713) or (HDIOOA_00638 and HDIOOA_01712 and HDIOOA_01713 and HDIOOA_02285 and HDIOOA_03598) or (HDIOOA_01710 and HDIOOA_01711 and HDIOOA_03874 and HDIOOA_04658 and HDIOOA_04659) or (HDIOOA_01711 and HDIOOA_02959 and HDIOOA_03870 and HDIOOA_04660 and HDIOOA_04662) or (HDIOOA_01711 and HDIOOA_02959 and HDIOOA_04660 and HDIOOA_04662 and HDIOOA_04722) or (HDIOOA_01711 and HDIOOA_03597 and HDIOOA_03870 and HDIOOA_04660 and HDIOOA_04662) or (HDIOOA_01711 and HDIOOA_03597 and HDIOOA_04658 and HDIOOA_04660 and HDIOOA_04662)
   Rhea 29803, 29804; MetaNetX MNXR105187

193. D-xylose transport via ABC system (periplasm)
   ATP [cytosol] + H2O [cytosol] + D-Xylose [periplasm] → ADP [cytosol] + H+ [cytosol] + Phosphate [cytosol] + D-Xylose [cytosol]
   Genes: HDIOOA_00309 and HDIOOA_03463 and HDIOOA_03464
   Rhea 29899, 29900; MetaNetX MNXR105268

194. Zinc transport out via antiport (periplasm)
   H+ [periplasm] + Potassium [periplasm] + Zinc [cytosol] → H+ [cytosol] + Potassium [cytosol] + Zinc [periplasm]
   Genes: HDIOOA_03299 and HDIOOA_04806
   MetaNetX MNXR105279

195. 4-hydroxybenzoate transport out via antiporter
   4-Hydroxybenzoate [cytosol] + H+ [periplasm] → 4-Hydroxybenzoate [periplasm] + H+ [cytosol]
   Genes: HDIOOA_01178

196. UHBZ1t LPAREN pp RPAREN
   4-Hydroxybenzoate [periplasm] + H+ [periplasm] → 4-Hydroxybenzoate [cytosol] + H+ [cytosol]
   Genes: HDIOOA_02389
   MetaNetX MNXR105109

197. Autoinducer-2 ABC transporter
   ATP [cytosol] + H2O [cytosol] + (2R,4S)-2-methyl-2,3,3,4-tetrahydroxytetrahydrofuran [periplasm] → ADP [cytosol] + H+ [cytosol] + (2R,4S)-2-methyl-2,3,3,4-tetrahydroxytetrahydrofuran [cytosol] + Phosphate [cytosol]
   Genes: HDIOOA_04330

198. Quorum signal AI-2 exporter
   (2R,4S)-2-methyl-2,3,3,4-tetrahydroxytetrahydrofuran [cytosol] → (2R,4S)-2-methyl-2,3,3,4-tetrahydroxytetrahydrofuran [periplasm]
   Genes: HDIOOA_01613

199. L-arabinose transport via ABC system (periplasm), EC 3.6.3.17
   L-Arabinose [periplasm] + ATP [cytosol] + H2O [cytosol] → ADP [cytosol] + L-Arabinose [cytosol] + H+ [cytosol] + Phosphate [cytosol]
   Genes: HDIOOA_03695 or (HDIOOA_00429 and HDIOOA_03695)
   MetaNetX MNXR95935

200. L-arabinose transport via proton antiport (periplasm)
   L-Arabinose [cytosol] + H+ [periplasm] → L-Arabinose [periplasm] + H+ [cytosol]
   Genes: HDIOOA_01430 or HDIOOA_04887
   MetaNetX MNXR95937

201. Arginine/ornithine antiporter (periplasm)
   L-Arginine [periplasm] + Ornithine [cytosol] ⇌ L-Arginine [cytosol] + Ornithine [periplasm]
   Genes: HDIOOA_00568
   Rhea 34991, 34992; MetaNetX MNXR95946

202. L-arginine transport out via proton antiport (cytoplasm to periplasm)
   L-Arginine [cytosol] + H+ [periplasm] → L-Arginine [periplasm] + H+ [cytosol]
   Genes: HDIOOA_03446
   MetaNetX MNXR95954

203. L-arginine transport via ABC system (periplasm), EC 3.6.3.21
   L-Arginine [periplasm] + ATP [cytosol] + H2O [cytosol] → ADP [cytosol] + L-Arginine [cytosol] + H+ [cytosol] + Phosphate [cytosol]
   Genes: HDIOOA_01429 or HDIOOA_03897 or (HDIOOA_03797 and HDIOOA_04017) or (HDIOOA_02913 and HDIOOA_02914 and HDIOOA_02915 and HDIOOA_02916)
   Rhea 29879, 29880; MetaNetX MNXR95952

204. Ornithine transport via ABC system (periplasm), EC 3.6.3.21
   ATP [cytosol] + H2O [cytosol] + Ornithine [periplasm] → ADP [cytosol] + H+ [cytosol] + Ornithine [cytosol] + Phosphate [cytosol]
   Genes: HDIOOA_01429 or (HDIOOA_01429 and HDIOOA_02990 and HDIOOA_03897)
   Rhea 29883, 29884; MetaNetX MNXR102222

205. Choline transport via ABC system (periplasm)
   ATP [cytosol] + Choline [periplasm] + H2O [cytosol] → ADP [cytosol] + Choline [cytosol] + H+ [cytosol] + Phosphate [cytosol]
   Genes: HDIOOA_03998 or HDIOOA_04066
   Rhea 38715, 38716; MetaNetX MNXR96691

206. Choline transport via proton antiport (periplasm)
   Choline [cytosol] + H+ [periplasm] → Choline [periplasm] + H+ [cytosol]
   Genes: HDIOOA_04302

207. D-carnitine transport via ABC system (periplasm)
   ATP [cytosol] + D-Carnitine [periplasm] + H2O [cytosol] → ADP [cytosol] + D-Carnitine [cytosol] + H+ [cytosol] + Phosphate [cytosol]
   Genes: HDIOOA_02316 and HDIOOA_02317
   MetaNetX MNXR96902

208. L-carnitine/D-carnitine antiporter (periplasm)
   D-Carnitine [cytosol] + L-Carnitine [periplasm] → D-Carnitine [periplasm] + L-Carnitine [cytosol]
   MetaNetX MNXR96909

209. D-carnitine outward transport (H+ antiport)
   D-Carnitine [periplasm] + H+ [periplasm] → D-Carnitine [cytosol] + H+ [cytosol]
   Genes: HDIOOA_02505
   MetaNetX MNXR96903

210. Chromate transport via ABC system (periplasm)
   ATP [cytosol] + Chromate [periplasm] + H2O [cytosol] → ADP [cytosol] + Chromate [cytosol] + H+ [cytosol] + Phosphate [cytosol]
   Genes: HDIOOA_00668 or (HDIOOA_00668 and HDIOOA_00671) or (HDIOOA_00668 and HDIOOA_00669 and HDIOOA_00670 and HDIOOA_00729)
   MetaNetX MNXR96912

211. Chromate transport out via proton antiport (cytoplasm to periplasm)
   Chromate [cytosol] + H+ [periplasm] → Chromate [periplasm] + H+ [cytosol]
   Genes: HDIOOA_00279 or HDIOOA_03091
   MetaNetX MNXR96913

212. L-cysteine export via ABC system (cytoplasm to periplasm), EC 3.6.3.21
   ATP [cytosol] + L-Cysteine [cytosol] + H2O [cytosol] → ADP [cytosol] + L-Cysteine [periplasm] + H+ [cytosol] + Phosphate [cytosol]
   Genes: HDIOOA_02358
   Rhea 29783, 29784; MetaNetX MNXR97026

213. L-cysteine uptake via ABC system (periplasm), EC 3.6.3.21
   ATP [cytosol] + L-Cysteine [periplasm] + H2O [cytosol] → ADP [cytosol] + L-Cysteine [cytosol] + H+ [cytosol] + Phosphate [cytosol]
   Genes: HDIOOA_01049 and HDIOOA_01050 and HDIOOA_04018
   Rhea 29783, 29784; MetaNetX MNXR97025

214. L-cysteine export via facilitated transport
   L-Cysteine [cytosol] → L-Cysteine [periplasm]
   Genes: HDIOOA_02418 or HDIOOA_03341 or HDIOOA_03355 or HDIOOA_03359
   Rhea 29655, 29656; MetaNetX MNXR97029

215. D-arabinose transport via ABC system (periplasm)
   D Arabinose [periplasm] + ATP [cytosol] + H2O [cytosol] → ADP [cytosol] + D Arabinose [cytosol] + H+ [cytosol] + Phosphate [cytosol]
   Genes: HDIOOA_00429 and HDIOOA_03695
   MetaNetX MNXR95934

216. D-arabinose transport via proton antiport (periplasm)
   D Arabinose [cytosol] + H+ [periplasm] → D Arabinose [periplasm] + H+ [cytosol]
   MetaNetX MNXR97149

217. Iron (II) transport via ABC system (GTP) (periplasm)
   Fe2+ [periplasm] + GTP [cytosol] + H2O [cytosol] → Fe2+ [cytosol] + GDP [cytosol] + H+ [cytosol] + Phosphate [cytosol]
   Genes: HDIOOA_00260
   MetaNetX MNXR99502

218. Iron(II) transport out via antiport (periplasm)
   Fe2+ [cytosol] + H+ [periplasm] + Potassium [periplasm] → Fe2+ [periplasm] + H+ [cytosol] + Potassium [cytosol]
   Genes: HDIOOA_03299 and HDIOOA_04806
   MetaNetX MNXR99507

219. Glycine betaine transport via ABC system (periplasm)
   ATP [cytosol] + Glycine betaine [periplasm] + H2O [cytosol] → ADP [cytosol] + Glycine betaine [cytosol] + H+ [cytosol] + Phosphate [cytosol]
   Genes: HDIOOA_02308 or HDIOOA_03998 or HDIOOA_04066 or (HDIOOA_02316 and HDIOOA_02317)
   Rhea 32783, 32784; MetaNetX MNXR100314

220. Glycine betaine transport via proton antiport (periplasm)
   Glycine betaine [cytosol] + H+ [periplasm] → Glycine betaine [periplasm] + H+ [cytosol]
   Genes: HDIOOA_04302

221. Glycine betaine transport via proton symport (periplasm)
   Glycine betaine [periplasm] + H+ [periplasm] → Glycine betaine [cytosol] + H+ [cytosol]
   Genes: HDIOOA_02505
   MetaNetX MNXR100315

222. Glutathione export via ABC system (cytoplasm to periplasm)
   ATP [cytosol] + Reduced glutathione [cytosol] + H2O [cytosol] → ADP [cytosol] + Reduced glutathione [periplasm] + H+ [cytosol] + Phosphate [cytosol]
   Genes: HDIOOA_02358
   Rhea 29787, 29788; MetaNetX MNXR100447

223. Reduced glutathione via ABC system (periplasm)
   ATP [cytosol] + Reduced glutathione [periplasm] + H2O [cytosol] → ADP [cytosol] + Reduced glutathione [cytosol] + H+ [cytosol] + Phosphate [cytosol]
   Genes: HDIOOA_02947 and HDIOOA_02948 and HDIOOA_02949 and HDIOOA_02950
   Rhea 29787, 29788; MetaNetX MNXR100448

224. L-leucine transport via ABC system (periplasm)
   ATP [cytosol] + H2O [cytosol] + L-Leucine [periplasm] → ADP [cytosol] + H+ [cytosol] + L-Leucine [cytosol] + Phosphate [cytosol]
   Genes: (HDIOOA_04661 and HDIOOA_04662 and HDIOOA_04714) or (HDIOOA_01711 and HDIOOA_02959 and HDIOOA_04660 and HDIOOA_04662) or (HDIOOA_01711 and HDIOOA_03870 and HDIOOA_04660 and HDIOOA_04662) or (HDIOOA_01711 and HDIOOA_04660 and HDIOOA_04662 and HDIOOA_04722) or (HDIOOA_02913 and HDIOOA_02914 and HDIOOA_02915 and HDIOOA_02916) or (HDIOOA_00638 and HDIOOA_01710 and HDIOOA_01711 and HDIOOA_01712 and HDIOOA_01713) or (HDIOOA_00638 and HDIOOA_01712 and HDIOOA_01713 and HDIOOA_02285 and HDIOOA_03598) or (HDIOOA_01710 and HDIOOA_01711 and HDIOOA_03874 and HDIOOA_04658 and HDIOOA_04659) or (HDIOOA_01711 and HDIOOA_02959 and HDIOOA_03870 and HDIOOA_04660 and HDIOOA_04662) or (HDIOOA_01711 and HDIOOA_02959 and HDIOOA_04660 and HDIOOA_04662 and HDIOOA_04722) or (HDIOOA_01711 and HDIOOA_03597 and HDIOOA_03870 and HDIOOA_04660 and HDIOOA_04662) or (HDIOOA_01711 and HDIOOA_03597 and HDIOOA_04658 and HDIOOA_04660 and HDIOOA_04662) or (HDIOOA_01711 and HDIOOA_03597 and HDIOOA_04660 and HDIOOA_04662 and HDIOOA_04722)
   Rhea 29807, 29808; MetaNetX MNXR101054

225. L-leucine transport out via proton antiport (periplasm)
   H+ [periplasm] + L-Leucine [cytosol] → H+ [cytosol] + L-Leucine [periplasm]
   Genes: HDIOOA_03012

226. L-lysine transport via ABC system (periplasm), EC 3.6.3.21
   ATP [cytosol] + H2O [cytosol] + L-Lysine [periplasm] → ADP [cytosol] + H+ [cytosol] + L-Lysine [cytosol] + Phosphate [cytosol]
   Genes: HDIOOA_01429 or HDIOOA_02916 or (HDIOOA_03797 and HDIOOA_04017) or (HDIOOA_01429 and HDIOOA_02990 and HDIOOA_03897)
   Rhea 29887, 29888; MetaNetX MNXR101265

227. L-lysine transport out via proton antiport (cytoplasm to periplasm)
   H+ [periplasm] + L-Lysine [cytosol] → H+ [cytosol] + L-Lysine [periplasm]
   Genes: HDIOOA_03365 or HDIOOA_03446
   MetaNetX MNXR101267

228. Melibiose transport in via symport (periplasm)
   H+ [periplasm] + Melibiose [periplasm] → H+ [cytosol] + Melibiose [cytosol]
   MetaNetX MNXR138587

229. Melibiose transport in via antiport (periplasm)
   H+ [periplasm] + Melibiose [cytosol] → H+ [cytosol] + Melibiose [periplasm]
   Genes: HDIOOA_01430 or HDIOOA_04887
   MetaNetX MNXR138588

230. L-methionine transport via ABC system (periplasm)
   ATP [cytosol] + H2O [cytosol] + L-Methionine [periplasm] → ADP [cytosol] + H+ [cytosol] + L-Methionine [cytosol] + Phosphate [cytosol]
   Genes: HDIOOA_00686 or HDIOOA_00687 or (HDIOOA_00685 and HDIOOA_00687) or (HDIOOA_00686 and HDIOOA_00687) or (HDIOOA_02913 and HDIOOA_02914 and HDIOOA_02915 and HDIOOA_02916)
   Rhea 29779, 29780; MetaNetX MNXR101489

231. L-methionine tranport out via proton antiport (periplasm)
   H+ [periplasm] + L-Methionine [cytosol] → H+ [cytosol] + L-Methionine [periplasm]
   Genes: HDIOOA_03012

232. Protoheme transport via ABC system  periplasm to cytosol
   ATP [cytosol] + H2O [cytosol] + Protoheme [periplasm] → ADP [cytosol] + H+ [cytosol] + Protoheme [cytosol] + Phosphate [cytosol]
   Genes: HDIOOA_00949 and HDIOOA_00950 and HDIOOA_00952 and HDIOOA_03510

233. Protoheme transport via ABC system (periplasm), EC 3.6.3.41
   ATP [cytosol] + H2O [cytosol] + Protoheme [cytosol] → ADP [cytosol] + H+ [cytosol] + Protoheme [periplasm] + Phosphate [cytosol]
   Genes: HDIOOA_01610
   Rhea 19261, 19262; MetaNetX MNXR102624

234. L-phenylalanine reversible transport via proton symport (periplasm)
   H+ [periplasm] + L-Phenylalanine [periplasm] → H+ [cytosol] + L-Phenylalanine [cytosol]
   Genes: HDIOOA_02760
   Rhea 28923, 28924; MetaNetX MNXR102635

235. L-phenylalanine transport out (periplasm)
   L-Phenylalanine [cytosol] → L-Phenylalanine [periplasm]
   Genes: HDIOOA_02760

236. Succinate transport via proton symport (2 H) (periplasm)
   2 H+ [periplasm] + Succinate [periplasm] → 2 H+ [cytosol] + Succinate [cytosol]
   Genes: HDIOOA_04181
   Rhea 29303, 29304; MetaNetX MNXR104620

237. Tartrate/succinate antiporter (periplasm)
   Succinate [cytosol] + L-tartrate [periplasm] ⇌ Succinate [periplasm] + L-tartrate [cytosol]
   Rhea 29259, 29260; MetaNetX MNXR104723

238. L-threonine transport via ABC system (periplasm)
   ATP [cytosol] + H2O [cytosol] + L-Threonine [periplasm] → ADP [cytosol] + H+ [cytosol] + Phosphate [cytosol] + L-Threonine [cytosol]
   Genes: (HDIOOA_01711 and HDIOOA_03870 and HDIOOA_04660 and HDIOOA_04662) or (HDIOOA_00638 and HDIOOA_01710 and HDIOOA_01711 and HDIOOA_01712 and HDIOOA_01713) or (HDIOOA_01711 and HDIOOA_02959 and HDIOOA_03870 and HDIOOA_04660 and HDIOOA_04662) or (HDIOOA_01711 and HDIOOA_02959 and HDIOOA_04660 and HDIOOA_04662 and HDIOOA_04722) or (HDIOOA_01711 and HDIOOA_03597 and HDIOOA_03870 and HDIOOA_04660 and HDIOOA_04662) or (HDIOOA_01711 and HDIOOA_03597 and HDIOOA_04658 and HDIOOA_04660 and HDIOOA_04662)
   MetaNetX MNXR104849

239. L-threonine efflux transport via proton antiport (periplasm)
   H+ [periplasm] + L-Threonine [cytosol] → H+ [cytosol] + L-Threonine [periplasm]
   Genes: HDIOOA_00346 or HDIOOA_00536 or HDIOOA_03175
   Rhea 28995, 28996; MetaNetX MNXR104851

240. L-tryptophan reversible transport via proton symport (periplasm)
   H+ [periplasm] + L-Tryptophan [periplasm] → H+ [cytosol] + L-Tryptophan [cytosol]
   Genes: HDIOOA_02760
   Rhea 28879, 28880; MetaNetX MNXR104950

241. L-tryptophan transport out (periplasm)
   L-Tryptophan [cytosol] → L-Tryptophan [periplasm]
   Genes: HDIOOA_02760

242. L-tyrosine reversible transport via proton symport (periplasm)
   H+ [periplasm] + L-Tyrosine [periplasm] → H+ [cytosol] + L-Tyrosine [cytosol]
   Genes: HDIOOA_02760
   Rhea 28875, 28876; MetaNetX MNXR105003

243. L-tyrosine transport out (periplasm)
   L-Tyrosine [cytosol] → L-Tyrosine [periplasm]
   Genes: HDIOOA_02760

Subsystem: Transport, Inner Membrane